Lysine metabolism in Salmonella enterica subsp enterica serovar Enteritidis str CDC 2010K 1575
Subsystem of AGORA2 Salmonella enterica subsp enterica serovar Enteritidis str CDC 2010K 1575, a genome-scale metabolic model of Salmonella enterica subsp enterica serovar Enteritidis str CDC 2010K 1575, version 2.01. It holds 15 reactions and 12 genes.

1. 4-hydroxy-tetrahydrodipicolinate synthase (4HTHDS)
   L-Aspartate 4-semialdehyde + Pyruvate <=> 4-hydroxy-tetrahydrodipicolinate + Water + proton  (cytosol)
   Genes: 886725.3.750.peg

2. 4-hydroxy-tetrahydrodipicolinate reductase (4HTHDR)
   4-hydroxy-tetrahydrodipicolinate + proton + Nicotinamide adenine dinucleotide - reduced <=> Water + Nicotinamide adenine dinucleotide + 2,3,4,5-Tetrahydrodipicolinate  (cytosol)
   Genes: 886725.3.1149.peg

3. tetrahydrodipicolinate succinylase (THDPS), EC 2.3.1.117
   Water + Succinyl-CoA + 2,3,4,5-Tetrahydrodipicolinate => Coenzyme A + N-Succinyl-2-L-amino-6-oxoheptanedioate  (cytosol)
   Genes: 886725.3.981.peg

4. succinyldiaminopimelate transaminase (SDPTA), EC 2.6.1.17
   2-Oxoglutarate + N-Succinyl-LL-2,6-diaminoheptanedioate <=> L-glutamate + N-Succinyl-2-L-amino-6-oxoheptanedioate  (cytosol)
   Genes: 886725.3.48_8.peg

5. 5-aminopentanoate:2-oxoglutarate aminotransferase (APTNAT), EC 2.6.1.48
   5-Aminopentanoate + 2-Oxoglutarate <=> L-glutamate + 5-Oxopentanoate  (cytosol)

6. glutarate-semialdehyde:NAD+ oxidoreductase (OXPTNDH), EC 1.2.1.20
   Water + Nicotinamide adenine dinucleotide + 5-Oxopentanoate <=> Glutarate + 2 proton + Nicotinamide adenine dinucleotide - reduced  (cytosol)

7. glutaryl-CoA synthetase (GLCOAS), EC 6.2.1.6
   ATP + Coenzyme A + Glutarate => ADP + glutaryl-CoA(5-) + hydrogenphosphate  (cytosol)

8. N-acetyl-L,L-diaminopimelate deacetylase (DAPDA), EC 3.5.1.47
   Water + N6-Acetyl-LL-2,6-diaminoheptanedioate <=> LL-2,6-Diaminoheptanedioate + Acetate  (cytosol)
   Genes: 886725.3.4097_17.peg

9. diaminopimelate epimerase (DAPE), EC 5.1.1.7
   LL-2,6-Diaminoheptanedioate <=> meso-2,6-Diaminoheptanedioate  (cytosol)
   Genes: SEEE1575_RS42995

10. diaminopimelate decarboxylase (DAPDC), EC 4.1.1.20
   meso-2,6-Diaminoheptanedioate + proton => Carbon dioxide + L-lysine  (cytosol)
   Genes: 886725.3.3207_21.peg or 886725.3.837_21.peg

11. Lysine 2,3-aminomutase (EC 5.4.3.2) (LYSAM)
   L-lysine <=> (3S)-3,6-Diaminohexanoate  (cytosol)
   Genes: SEEE1575_RS26395

12. lysine decarboxylase (LYSDC), EC 4.1.1.18
   proton + L-lysine => 1,5-Diaminopentane + Carbon dioxide  (cytosol)
   Genes: SEEE1575_RS31605 or SEEE1575_RS28520

13. Cadaverine aminotranferase (DAPAT)
   1,5-Diaminopentane + 2-Oxoglutarate => L-glutamate + Water + proton + Piperideine  (cytosol)

14. Piperideine dehydrogenase (PPRDNDH), EC 1.5.1
   2 Water + Nicotinamide adenine dinucleotide + Piperideine => 5-Aminopentanoate + proton + Nicotinamide adenine dinucleotide - reduced  (cytosol)

15. succinyl-diaminopimelate desuccinylase (SDPDS), EC 3.5.1.18
   Water + N-Succinyl-LL-2,6-diaminoheptanedioate => LL-2,6-Diaminoheptanedioate + Succinate  (cytosol)
   Genes: 886725.3.744.peg